One subsystem of iCW773_uniprot (tibbdc/ecCGL1), a genome-scale metabolic model of Corynebacterium glutamicum ATCC 13032: 8 reactions and 7 genes.
The model file names no subsystems; reactions are grouped by the subsystem or pathway that their identifiers have in BiGG, VMH, KEGG or MetaCyc, so a group may be only a fragment of its pathway.

1. Isocitrate lyase, EC 4.1.3.1
   Isocitrate => Glyoxylate + Succinate  (cytosol)
   Genes: aceA [cg2560]

2. malate synthase, EC 2.3.3.9
   Acetyl-CoA + Glyoxylate + H2O => CoA + H+ + L-Malate  (cytosol)
   Genes: glcB [cg2559]

3. malic enzyme (NAD), EC 1.1.1.38
   L-Malate + NAD+ => CO2 + NADH + Pyruvate  (cytosol)
   Genes: cg0287 or cg3335

4. malic enzyme (NADP), EC 1.1.1.40
   L-Malate + NADP+ => CO2 + NADPH + Pyruvate  (cytosol)
   Genes: cg3335

5. inorganic diphosphatase, EC 3.6.1.1
   H2O + Diphosphate => H+ + 2 Phosphate  (cytosol)
   Genes: CGL_RS13460 [cg2988]

6. inorganic triphosphatase, EC 3.6.1.1
   H2O + Inorganic triphosphate => H+ + Phosphate + Diphosphate  (cytosol)
   Genes: CGL_RS13460 [cg2988]

7. phosphoenolpyruvate carboxylase, EC 4.1.1.31
   CO2 + H2O + Phosphoenolpyruvate => H+ + Oxaloacetate + Phosphate  (cytosol)
   Genes: ppc [cg1787]

8. phosphoenolpyruvate carboxykinase, EC 4.1.1.32
   ATP + Oxaloacetate => ADP + CO2 + Phosphoenolpyruvate  (cytosol)
   Genes: cg3170

Subsystem: Anaplerotic Reactions